One subsystem of The Consensus Genome-Scale Metabolic Model of Yeast (hongzhonglu/digital_cell_course), a genome-scale metabolic model of Saccharomyces cerevisiae S288C: 143 reactions and 14 genes (part 1 of 2).

1. 4PP-IP5 depyrophosphorylation to IP6, EC 2.7.4.21, 2.7.4.24, 3.6.1.52, 3.6.1.60
   4-diphospho-1D-myo-inositol pentakisphosphate + H2O -> H+ + myo-inositol hexakisphosphate + phosphate  (cytoplasm)
   Genes: VIP1 or DDP1
   Evidence: PMID 17412958
   Note: model.S(601,56) curated (PR #222) | rxnDirection curated (PR #227)

2. 5-diphosphoinositol-1,2,3,4,6-pentakisphosphate diphosphohydrolase, EC 3.6.1.52, 3.6.1.60
   5-diphospho-1D-myo-inositol pentakisphosphate + H2O -> H+ + myo-inositol hexakisphosphate + phosphate  (cytoplasm)
   Genes: DDP1
   Evidence: PMID 10419486
   Note: model.S(601,65) curated (PR #222)

3. 6PP-IP5 depyrophosphorylation to IP6, EC 2.7.4.21, 2.7.4.24, 3.6.1.52, 3.6.1.60
   6-diphospho-1D-myo-inositol pentakisphosphate + H2O -> H+ + myo-inositol hexakisphosphate + phosphate  (cytoplasm)
   Genes: VIP1 or DDP1
   Evidence: PMID 17412958
   Note: model.S(601,75) curated (PR #222) | rxnDirection curated (PR #227)

4. diphosphoinositol-1,3,4,6-tetrakisphosphate diphosphohydrolase, EC 3.6.1.52, 3.6.1.60
   5,6-bis(diphospho)-1D-myo-inositol tetrakisphosphate + 3 H2O -> 3 H+ + myo-inositol 1,3,4,5,6-pentakisphosphate + 3 phosphate  (cytoplasm)
   Genes: DDP1
   Evidence: PMID 10419486
   Note: model.S(601,314) curated (PR #222)

5. myo-inositol-1-phosphate synthase, EC 5.5.1.4
   D-glucose 6-phosphate -> 1D-myo-inositol 1-phosphate  (cytoplasm)
   Genes: INO1

6. myo-inositol 1-phosphatase, EC 3.1.3.25
   1D-myo-inositol 1-phosphate + H2O -> myo-inositol + phosphate  (cytoplasm)
   Genes: INM2 or INM1
   Evidence: PMID 10844654

7. PI synthase (1-16:1, 2-16:1), ER membrane, EC 2.7.8.11
   CDP-diacylglycerol (1-16:1, 2-16:1) + myo-inositol -> 2 H+ + CMP + 1-phosphatidyl-1D-myo-inositol (1-16:1, 2-16:1)  (endoplasmic reticulum membrane)
   Genes: PIS1
   Evidence: PMID 22345606
   Note: model.S(1281,1147) curated (PR #222)

8. PI 4-P 5-kinase (1-16:0, 2-16:1), nucleus, EC 2.7.1.68
   ATP + H+ + 1-phosphatidyl-1D-myo-inositol 4-phosphate (1-16:0, 2-16:1) -> ADP + 1-phosphatidyl-1D-myo-inositol 4,5-bisphosphate (1-16:0, 2-16:1)  (nucleus)
   Genes: MSS4
   Evidence: PMID 22345606
   Note: model.S(607,1544) curated (PR #222)

9. PI 4,5-P2 phospholipase C (1-16:0, 2-16:1), nucleus, EC 3.1.4.11
   H2O + 1-phosphatidyl-1D-myo-inositol 4,5-bisphosphate (1-16:0, 2-16:1) -> 1D-myo-inositol 1,4,5-trisphosphate + 6 H+ + diglyceride (1-16:0, 2-16:1)  (nucleus)
   Genes: PLC1
   Evidence: PMID 17382260
   Note: model.S(607,1764) curated (PR #222)

10. PI 4-P 5-kinase (1-16:1, 2-16:1), nucleus, EC 2.7.1.68
   ATP + H+ + 1-phosphatidyl-1D-myo-inositol 4-phosphate (1-16:1, 2-16:1) -> ADP + 1-phosphatidyl-1D-myo-inositol 4,5-bisphosphate (1-16:1, 2-16:1)  (nucleus)
   Genes: MSS4
   Evidence: PMID 22345606
   Note: model.S(607,1545) curated (PR #222)

11. PI 4,5-P2 phospholipase C (1-16:1, 2-16:1), nucleus, EC 3.1.4.11
   H2O + 1-phosphatidyl-1D-myo-inositol 4,5-bisphosphate (1-16:1, 2-16:1) -> 1D-myo-inositol 1,4,5-trisphosphate + 6 H+ + diglyceride (1-16:1, 2-16:1)  (nucleus)
   Genes: PLC1
   Evidence: PMID 17382260
   Note: model.S(607,1765) curated (PR #222)

12. PI 4-P 5-kinase (1-18:0, 2-16:1), nucleus, EC 2.7.1.68
   ATP + H+ + 1-phosphatidyl-1D-myo-inositol 4-phosphate (1-18:0, 2-16:1) -> ADP + 1-phosphatidyl-1D-myo-inositol 4,5-bisphosphate (1-18:0, 2-16:1)  (nucleus)
   Genes: MSS4
   Evidence: PMID 22345606
   Note: model.S(607,1546) curated (PR #222)

13. PI 4,5-P2 phospholipase C (1-18:0, 2-16:1), nucleus, EC 3.1.4.11
   H2O + 1-phosphatidyl-1D-myo-inositol 4,5-bisphosphate (1-18:0, 2-16:1) -> 1D-myo-inositol 1,4,5-trisphosphate + 6 H+ + diglyceride (1-18:0, 2-16:1)  (nucleus)
   Genes: PLC1
   Evidence: PMID 17382260
   Note: model.S(607,1766) curated (PR #222)

14. PI 4-P 5-kinase (1-18:1, 2-16:1), nucleus, EC 2.7.1.68
   ATP + H+ + 1-phosphatidyl-1D-myo-inositol 4-phosphate (1-18:1, 2-16:1) -> ADP + 1-phosphatidyl-1D-myo-inositol 4,5-bisphosphate (1-18:1, 2-16:1)  (nucleus)
   Genes: MSS4
   Evidence: PMID 22345606
   Note: model.S(607,1547) curated (PR #222)

15. PI 4,5-P2 phospholipase C (1-18:1, 2-16:1), nucleus, EC 3.1.4.11
   H2O + 1-phosphatidyl-1D-myo-inositol 4,5-bisphosphate (1-18:1, 2-16:1) -> 1D-myo-inositol 1,4,5-trisphosphate + 6 H+ + diglyceride (1-18:1, 2-16:1)  (nucleus)
   Genes: PLC1
   Evidence: PMID 17382260
   Note: model.S(607,1767) curated (PR #222)

16. PI 4-P 5-kinase (1-16:0, 2-18:1), nucleus, EC 2.7.1.68
   ATP + H+ + 1-phosphatidyl-1D-myo-inositol 4-phosphate (1-16:0, 2-18:1) -> ADP + 1-phosphatidyl-1D-myo-inositol 4,5-bisphosphate (1-16:0, 2-18:1)  (nucleus)
   Genes: MSS4
   Evidence: PMID 22345606
   Note: model.S(607,1548) curated (PR #222)

17. PI 4,5-P2 phospholipase C (1-16:0, 2-18:1), nucleus, EC 3.1.4.11
   H2O + 1-phosphatidyl-1D-myo-inositol 4,5-bisphosphate (1-16:0, 2-18:1) -> 1D-myo-inositol 1,4,5-trisphosphate + 6 H+ + diglyceride (1-16:0, 2-18:1)  (nucleus)
   Genes: PLC1
   Evidence: PMID 17382260
   Note: model.S(607,1768) curated (PR #222)

18. PI 4-P 5-kinase (1-16:1, 2-18:1), nucleus, EC 2.7.1.68
   ATP + H+ + 1-phosphatidyl-1D-myo-inositol 4-phosphate (1-16:1, 2-18:1) -> ADP + 1-phosphatidyl-1D-myo-inositol 4,5-bisphosphate (1-16:1, 2-18:1)  (nucleus)
   Genes: MSS4
   Evidence: PMID 22345606
   Note: model.S(607,1549) curated (PR #222)

19. PI 4,5-P2 phospholipase C (1-16:1, 2-18:1), nucleus, EC 3.1.4.11
   H2O + 1-phosphatidyl-1D-myo-inositol 4,5-bisphosphate (1-16:1, 2-18:1) -> 1D-myo-inositol 1,4,5-trisphosphate + 6 H+ + diglyceride (1-16:1, 2-18:1)  (nucleus)
   Genes: PLC1
   Evidence: PMID 17382260
   Note: model.S(607,1769) curated (PR #222)

20. PI 4-P 5-kinase (1-18:0, 2-18:1), nucleus, EC 2.7.1.68
   ATP + H+ + 1-phosphatidyl-1D-myo-inositol 4-phosphate (1-18:0, 2-18:1) -> ADP + 1-phosphatidyl-1D-myo-inositol 4,5-bisphosphate (1-18:0, 2-18:1)  (nucleus)
   Genes: MSS4
   Evidence: PMID 22345606
   Note: model.S(607,1550) curated (PR #222)

21. PI 4,5-P2 phospholipase C (1-18:0, 2-18:1), nucleus, EC 3.1.4.11
   H2O + 1-phosphatidyl-1D-myo-inositol 4,5-bisphosphate (1-18:0, 2-18:1) -> 1D-myo-inositol 1,4,5-trisphosphate + 6 H+ + diglyceride (1-18:0, 2-18:1)  (nucleus)
   Genes: PLC1
   Evidence: PMID 17382260
   Note: model.S(607,1770) curated (PR #222)

22. PI 4-P 5-kinase (1-18:1, 2-18:1), nucleus, EC 2.7.1.68
   ATP + H+ + 1-phosphatidyl-1D-myo-inositol 4-phosphate (1-18:1, 2-18:1) -> ADP + 1-phosphatidyl-1D-myo-inositol 4,5-bisphosphate (1-18:1, 2-18:1)  (nucleus)
   Genes: MSS4
   Evidence: PMID 22345606
   Note: model.S(607,1551) curated (PR #222)

23. PI 4,5-P2 phospholipase C (1-18:1, 2-18:1), nucleus, EC 3.1.4.11
   H2O + 1-phosphatidyl-1D-myo-inositol 4,5-bisphosphate (1-18:1, 2-18:1) -> 1D-myo-inositol 1,4,5-trisphosphate + 6 H+ + diglyceride (1-18:1, 2-18:1)  (nucleus)
   Genes: PLC1
   Evidence: PMID 17382260
   Note: model.S(607,1771) curated (PR #222)

24. PI 4,5-P2 phospholipase C (1-16:0, 2-16:1), cytoplasm, EC 3.1.4.11
   H2O + 1-phosphatidyl-1D-myo-inositol 4,5-bisphosphate (1-16:0, 2-16:1) -> 6 H+ + diglyceride (1-16:0, 2-16:1) + 1D-myo-inositol 1,4,5-trisphosphate  (cytoplasm)
   Genes: PLC1
   Evidence: PMID 17382260
   Note: model.S(601,1756) curated (PR #222)

25. PI 4,5-P2 phospholipase C (1-16:1, 2-16:1), cytoplasm, EC 3.1.4.11
   H2O + 1-phosphatidyl-1D-myo-inositol 4,5-bisphosphate (1-16:1, 2-16:1) -> 6 H+ + 1D-myo-inositol 1,4,5-trisphosphate + diglyceride (1-16:1, 2-16:1)  (cytoplasm)
   Genes: PLC1
   Evidence: PMID 17382260
   Note: model.S(601,1757) curated (PR #222)

26. PI 4,5-P2 phospholipase C (1-18:0, 2-16:1), cytoplasm, EC 3.1.4.11
   H2O + 1-phosphatidyl-1D-myo-inositol 4,5-bisphosphate (1-18:0, 2-16:1) -> 6 H+ + 1D-myo-inositol 1,4,5-trisphosphate + diglyceride (1-18:0, 2-16:1)  (cytoplasm)
   Genes: PLC1
   Evidence: PMID 17382260
   Note: model.S(601,1758) curated (PR #222)

27. PI 4,5-P2 phospholipase C (1-18:1, 2-16:1), cytoplasm, EC 3.1.4.11
   H2O + 1-phosphatidyl-1D-myo-inositol 4,5-bisphosphate (1-18:1, 2-16:1) -> 6 H+ + 1D-myo-inositol 1,4,5-trisphosphate + diglyceride (1-18:1, 2-16:1)  (cytoplasm)
   Genes: PLC1
   Evidence: PMID 17382260
   Note: model.S(601,1759) curated (PR #222)

28. PI 4,5-P2 phospholipase C (1-16:0, 2-18:1), cytoplasm, EC 3.1.4.11
   H2O + 1-phosphatidyl-1D-myo-inositol 4,5-bisphosphate (1-16:0, 2-18:1) -> 6 H+ + 1D-myo-inositol 1,4,5-trisphosphate + diglyceride (1-16:0, 2-18:1)  (cytoplasm)
   Genes: PLC1
   Evidence: PMID 17382260
   Note: model.S(601,1760) curated (PR #222)

29. PI 4,5-P2 phospholipase C (1-16:1, 2-18:1), cytoplasm, EC 3.1.4.11
   H2O + 1-phosphatidyl-1D-myo-inositol 4,5-bisphosphate (1-16:1, 2-18:1) -> 6 H+ + 1D-myo-inositol 1,4,5-trisphosphate + diglyceride (1-16:1, 2-18:1)  (cytoplasm)
   Genes: PLC1
   Evidence: PMID 17382260
   Note: model.S(601,1761) curated (PR #222)

30. PI 4,5-P2 phospholipase C (1-18:0, 2-18:1), cytoplasm, EC 3.1.4.11
   H2O + 1-phosphatidyl-1D-myo-inositol 4,5-bisphosphate (1-18:0, 2-18:1) -> 6 H+ + 1D-myo-inositol 1,4,5-trisphosphate + diglyceride (1-18:0, 2-18:1)  (cytoplasm)
   Genes: PLC1
   Evidence: PMID 17382260
   Note: model.S(601,1762) curated (PR #222)

31. PI 4,5-P2 phospholipase C (1-18:1, 2-18:1), cytoplasm, EC 3.1.4.11
   H2O + 1-phosphatidyl-1D-myo-inositol 4,5-bisphosphate (1-18:1, 2-18:1) -> 6 H+ + 1D-myo-inositol 1,4,5-trisphosphate + diglyceride (1-18:1, 2-18:1)  (cytoplasm)
   Genes: PLC1
   Evidence: PMID 17382260
   Note: model.S(601,1763) curated (PR #222)

32. PI 3-P phosphatase (1-16:0, 2-16:1), ER membrane, EC 3.1.3.-
   H2O + 1-phosphatidyl-1D-myo-inositol 3-phosphate (1-16:0, 2-16:1) -> 2 H+ + phosphate + 1-phosphatidyl-1D-myo-inositol (1-16:0, 2-16:1)  (endoplasmic reticulum membrane)
   Genes: SAC1
   Evidence: PMID 22345606
   Note: model.S(1281,1802) curated (PR #222)

33. PI 3-P phosphatase (1-16:1, 2-16:1), ER membrane, EC 3.1.3.-
   H2O + 1-phosphatidyl-1D-myo-inositol 3-phosphate (1-16:1, 2-16:1) -> 2 H+ + phosphate + 1-phosphatidyl-1D-myo-inositol (1-16:1, 2-16:1)  (endoplasmic reticulum membrane)
   Genes: SAC1
   Evidence: PMID 22345606
   Note: model.S(1281,1803) curated (PR #222)

34. PI 3-P phosphatase (1-18:0, 2-16:1), ER membrane, EC 3.1.3.-
   H2O + 1-phosphatidyl-1D-myo-inositol 3-phosphate (1-18:0, 2-16:1) -> 2 H+ + phosphate + 1-phosphatidyl-1D-myo-inositol (1-18:0, 2-16:1)  (endoplasmic reticulum membrane)
   Genes: SAC1
   Evidence: PMID 22345606
   Note: model.S(1281,1804) curated (PR #222)

35. PI 3-P phosphatase (1-18:1, 2-16:1), ER membrane, EC 3.1.3.-
   H2O + 1-phosphatidyl-1D-myo-inositol 3-phosphate (1-18:1, 2-16:1) -> 2 H+ + phosphate + 1-phosphatidyl-1D-myo-inositol (1-18:1, 2-16:1)  (endoplasmic reticulum membrane)
   Genes: SAC1
   Evidence: PMID 22345606
   Note: model.S(1281,1805) curated (PR #222)

36. PI 3-P phosphatase (1-16:0, 2-18:1), ER membrane, EC 3.1.3.-
   H2O + 1-phosphatidyl-1D-myo-inositol 3-phosphate (1-16:0, 2-18:1) -> 2 H+ + phosphate + 1-phosphatidyl-1D-myo-inositol (1-16:0, 2-18:1)  (endoplasmic reticulum membrane)
   Genes: SAC1
   Evidence: PMID 22345606
   Note: model.S(1281,1806) curated (PR #222)

37. PI 3-P phosphatase (1-16:1, 2-18:1), ER membrane, EC 3.1.3.-
   H2O + 1-phosphatidyl-1D-myo-inositol 3-phosphate (1-16:1, 2-18:1) -> 2 H+ + phosphate + 1-phosphatidyl-1D-myo-inositol (1-16:1, 2-18:1)  (endoplasmic reticulum membrane)
   Genes: SAC1
   Evidence: PMID 22345606
   Note: model.S(1281,1807) curated (PR #222)

38. PI 3-P phosphatase (1-18:0, 2-18:1), ER membrane, EC 3.1.3.-
   H2O + 1-phosphatidyl-1D-myo-inositol 3-phosphate (1-18:0, 2-18:1) -> 2 H+ + phosphate + 1-phosphatidyl-1D-myo-inositol (1-18:0, 2-18:1)  (endoplasmic reticulum membrane)
   Genes: SAC1
   Evidence: PMID 22345606
   Note: model.S(1281,1808) curated (PR #222)

39. PI 3-P phosphatase (1-18:1, 2-18:1), ER membrane, EC 3.1.3.-
   H2O + 1-phosphatidyl-1D-myo-inositol 3-phosphate (1-18:1, 2-18:1) -> 2 H+ + phosphate + 1-phosphatidyl-1D-myo-inositol (1-18:1, 2-18:1)  (endoplasmic reticulum membrane)
   Genes: SAC1
   Evidence: PMID 22345606
   Note: model.S(1281,1809) curated (PR #222)

40. PI 3-P phosphatase (1-16:0, 2-16:1), Golgi membrane, EC 3.1.3.-
   H2O + 1-phosphatidyl-1D-myo-inositol 3-phosphate (1-16:0, 2-16:1) -> phosphate + 2 H+ + 1-phosphatidyl-1D-myo-inositol (1-16:0, 2-16:1)  (Golgi membrane)
   Genes: SAC1
   Evidence: PMID 22345606
   Note: model.S(1640,1810) curated (PR #222)

41. PI 3-P phosphatase (1-16:1, 2-16:1), Golgi membrane, EC 3.1.3.-
   H2O + 1-phosphatidyl-1D-myo-inositol 3-phosphate (1-16:1, 2-16:1) -> phosphate + 2 H+ + 1-phosphatidyl-1D-myo-inositol (1-16:1, 2-16:1)  (Golgi membrane)
   Genes: SAC1
   Evidence: PMID 22345606
   Note: model.S(1640,1811) curated (PR #222)

42. PI 3-P phosphatase (1-18:0, 2-16:1), Golgi membrane, EC 3.1.3.-
   H2O + 1-phosphatidyl-1D-myo-inositol 3-phosphate (1-18:0, 2-16:1) -> phosphate + 2 H+ + 1-phosphatidyl-1D-myo-inositol (1-18:0, 2-16:1)  (Golgi membrane)
   Genes: SAC1
   Evidence: PMID 22345606
   Note: model.S(1640,1812) curated (PR #222)

43. PI 3-P phosphatase (1-18:1, 2-16:1), Golgi membrane, EC 3.1.3.-
   H2O + 1-phosphatidyl-1D-myo-inositol 3-phosphate (1-18:1, 2-16:1) -> phosphate + 2 H+ + 1-phosphatidyl-1D-myo-inositol (1-18:1, 2-16:1)  (Golgi membrane)
   Genes: SAC1
   Evidence: PMID 22345606
   Note: model.S(1640,1813) curated (PR #222)

44. PI 3-P phosphatase (1-16:0, 2-18:1), Golgi membrane, EC 3.1.3.-
   H2O + 1-phosphatidyl-1D-myo-inositol 3-phosphate (1-16:0, 2-18:1) -> phosphate + 2 H+ + 1-phosphatidyl-1D-myo-inositol (1-16:0, 2-18:1)  (Golgi membrane)
   Genes: SAC1
   Evidence: PMID 22345606
   Note: model.S(1640,1814) curated (PR #222)

45. PI 3-P phosphatase (1-16:1, 2-18:1), Golgi membrane, EC 3.1.3.-
   H2O + 1-phosphatidyl-1D-myo-inositol 3-phosphate (1-16:1, 2-18:1) -> phosphate + 2 H+ + 1-phosphatidyl-1D-myo-inositol (1-16:1, 2-18:1)  (Golgi membrane)
   Genes: SAC1
   Evidence: PMID 22345606
   Note: model.S(1640,1815) curated (PR #222)

46. PI 3-P phosphatase (1-18:0, 2-18:1), Golgi membrane, EC 3.1.3.-
   H2O + 1-phosphatidyl-1D-myo-inositol 3-phosphate (1-18:0, 2-18:1) -> phosphate + 2 H+ + 1-phosphatidyl-1D-myo-inositol (1-18:0, 2-18:1)  (Golgi membrane)
   Genes: SAC1
   Evidence: PMID 22345606
   Note: model.S(1640,1816) curated (PR #222)

47. PI 3-P phosphatase (1-18:1, 2-18:1), Golgi membrane, EC 3.1.3.-
   H2O + 1-phosphatidyl-1D-myo-inositol 3-phosphate (1-18:1, 2-18:1) -> phosphate + 2 H+ + 1-phosphatidyl-1D-myo-inositol (1-18:1, 2-18:1)  (Golgi membrane)
   Genes: SAC1
   Evidence: PMID 22345606
   Note: model.S(1640,1817) curated (PR #222)

48. PI 4-P phosphatase (1-16:0, 2-16:1), Golgi membrane, EC 3.1.3.-
   H2O + 1-phosphatidyl-1D-myo-inositol 4-phosphate (1-16:0, 2-16:1) -> phosphate + 2 H+ + 1-phosphatidyl-1D-myo-inositol (1-16:0, 2-16:1)  (Golgi membrane)
   Genes: SAC1
   Evidence: PMID 22345606
   Note: model.S(1640,1842) curated (PR #222)

49. PI 4-P phosphatase (1-16:1, 2-16:1), Golgi membrane, EC 3.1.3.-
   H2O + 1-phosphatidyl-1D-myo-inositol 4-phosphate (1-16:1, 2-16:1) -> phosphate + 2 H+ + 1-phosphatidyl-1D-myo-inositol (1-16:1, 2-16:1)  (Golgi membrane)
   Genes: SAC1
   Evidence: PMID 22345606
   Note: model.S(1640,1843) curated (PR #222)

50. PI 4-P phosphatase (1-18:0, 2-16:1), Golgi membrane, EC 3.1.3.-
   H2O + 1-phosphatidyl-1D-myo-inositol 4-phosphate (1-18:0, 2-16:1) -> phosphate + 2 H+ + 1-phosphatidyl-1D-myo-inositol (1-18:0, 2-16:1)  (Golgi membrane)
   Genes: SAC1
   Evidence: PMID 22345606
   Note: model.S(1640,1844) curated (PR #222)

51. PI 4-P phosphatase (1-18:1, 2-16:1), Golgi membrane, EC 3.1.3.-
   H2O + 1-phosphatidyl-1D-myo-inositol 4-phosphate (1-18:1, 2-16:1) -> phosphate + 2 H+ + 1-phosphatidyl-1D-myo-inositol (1-18:1, 2-16:1)  (Golgi membrane)
   Genes: SAC1
   Evidence: PMID 22345606
   Note: model.S(1640,1845) curated (PR #222)

52. PI 4-P phosphatase (1-16:0, 2-18:1), Golgi membrane, EC 3.1.3.-
   H2O + 1-phosphatidyl-1D-myo-inositol 4-phosphate (1-16:0, 2-18:1) -> phosphate + 2 H+ + 1-phosphatidyl-1D-myo-inositol (1-16:0, 2-18:1)  (Golgi membrane)
   Genes: SAC1
   Evidence: PMID 22345606
   Note: model.S(1640,1846) curated (PR #222)

53. PI 4-P phosphatase (1-16:1, 2-18:1), Golgi membrane, EC 3.1.3.-
   H2O + 1-phosphatidyl-1D-myo-inositol 4-phosphate (1-16:1, 2-18:1) -> phosphate + 2 H+ + 1-phosphatidyl-1D-myo-inositol (1-16:1, 2-18:1)  (Golgi membrane)
   Genes: SAC1
   Evidence: PMID 22345606
   Note: model.S(1640,1847) curated (PR #222)

54. PI 4-P phosphatase (1-18:0, 2-18:1), Golgi membrane, EC 3.1.3.-
   H2O + 1-phosphatidyl-1D-myo-inositol 4-phosphate (1-18:0, 2-18:1) -> phosphate + 2 H+ + 1-phosphatidyl-1D-myo-inositol (1-18:0, 2-18:1)  (Golgi membrane)
   Genes: SAC1
   Evidence: PMID 22345606
   Note: model.S(1640,1848) curated (PR #222)

55. PI 4-P phosphatase (1-18:1, 2-18:1), Golgi membrane, EC 3.1.3.-
   H2O + 1-phosphatidyl-1D-myo-inositol 4-phosphate (1-18:1, 2-18:1) -> phosphate + 2 H+ + 1-phosphatidyl-1D-myo-inositol (1-18:1, 2-18:1)  (Golgi membrane)
   Genes: SAC1
   Evidence: PMID 22345606
   Note: model.S(1640,1849) curated (PR #222)

56. PI 3,5-P2 phosphatase (1-16:0, 2-16:1), cell envelope, EC 3.1.3.-, 3.1.3.36
   H2O + 1-phosphatidyl-1D-myo-inositol 3,5-bisphosphate (1-16:0, 2-16:1) -> 2 H+ + 1-phosphatidyl-1D-myo-inositol 3-phosphate (1-16:0, 2-16:1) + phosphate  (cell envelope)
   Genes: INP52 or INP53
   Evidence: PMID 22345606
   Note: model.S(600,1850) curated (PR #222)

57. PI 3-P phosphatase (1-16:0, 2-16:1), cell envelope, EC 3.1.3.-, 3.1.3.36
   H2O + 1-phosphatidyl-1D-myo-inositol 3-phosphate (1-16:0, 2-16:1) -> 2 H+ + 1-phosphatidyl-1D-myo-inositol (1-16:0, 2-16:1) + phosphate  (cell envelope)
   Genes: INP52 or INP53
   Evidence: PMID 22345606
   Note: model.S(600,1786) curated (PR #222)

58. PI 3,5-P2 phosphatase (1-16:1, 2-16:1), cell envelope, EC 3.1.3.-, 3.1.3.36
   H2O + 1-phosphatidyl-1D-myo-inositol 3,5-bisphosphate (1-16:1, 2-16:1) -> 2 H+ + phosphate + 1-phosphatidyl-1D-myo-inositol 3-phosphate (1-16:1, 2-16:1)  (cell envelope)
   Genes: INP52 or INP53
   Evidence: PMID 22345606
   Note: model.S(600,1851) curated (PR #222)

59. PI 3-P phosphatase (1-16:1, 2-16:1), cell envelope, EC 3.1.3.-, 3.1.3.36
   H2O + 1-phosphatidyl-1D-myo-inositol 3-phosphate (1-16:1, 2-16:1) -> 2 H+ + 1-phosphatidyl-1D-myo-inositol (1-16:1, 2-16:1) + phosphate  (cell envelope)
   Genes: INP52 or INP53
   Evidence: PMID 22345606
   Note: model.S(600,1787) curated (PR #222)

60. PI 3,5-P2 phosphatase (1-18:0, 2-16:1), cell envelope, EC 3.1.3.-, 3.1.3.36
   H2O + 1-phosphatidyl-1D-myo-inositol 3,5-bisphosphate (1-18:0, 2-16:1) -> 2 H+ + phosphate + 1-phosphatidyl-1D-myo-inositol 3-phosphate (1-18:0, 2-16:1)  (cell envelope)
   Genes: INP52 or INP53
   Evidence: PMID 22345606
   Note: model.S(600,1852) curated (PR #222)

61. PI 3-P phosphatase (1-18:0, 2-16:1), cell envelope, EC 3.1.3.-, 3.1.3.36
   H2O + 1-phosphatidyl-1D-myo-inositol 3-phosphate (1-18:0, 2-16:1) -> 2 H+ + 1-phosphatidyl-1D-myo-inositol (1-18:0, 2-16:1) + phosphate  (cell envelope)
   Genes: INP52 or INP53
   Evidence: PMID 22345606
   Note: model.S(600,1788) curated (PR #222)

62. PI 3,5-P2 phosphatase (1-18:1, 2-16:1), cell envelope, EC 3.1.3.-, 3.1.3.36
   H2O + 1-phosphatidyl-1D-myo-inositol 3,5-bisphosphate (1-18:1, 2-16:1) -> 2 H+ + phosphate + 1-phosphatidyl-1D-myo-inositol 3-phosphate (1-18:1, 2-16:1)  (cell envelope)
   Genes: INP52 or INP53
   Evidence: PMID 22345606
   Note: model.S(600,1853) curated (PR #222)

63. PI 3-P phosphatase (1-18:1, 2-16:1), cell envelope, EC 3.1.3.-, 3.1.3.36
   H2O + 1-phosphatidyl-1D-myo-inositol 3-phosphate (1-18:1, 2-16:1) -> 2 H+ + 1-phosphatidyl-1D-myo-inositol (1-18:1, 2-16:1) + phosphate  (cell envelope)
   Genes: INP52 or INP53
   Evidence: PMID 22345606
   Note: model.S(600,1789) curated (PR #222)

64. PI 3,5-P2 phosphatase (1-16:0, 2-18:1), cell envelope, EC 3.1.3.-, 3.1.3.36
   H2O + 1-phosphatidyl-1D-myo-inositol 3,5-bisphosphate (1-16:0, 2-18:1) -> 2 H+ + phosphate + 1-phosphatidyl-1D-myo-inositol 3-phosphate (1-16:0, 2-18:1)  (cell envelope)
   Genes: INP52 or INP53
   Evidence: PMID 22345606
   Note: model.S(600,1854) curated (PR #222)

65. PI 3-P phosphatase (1-16:0, 2-18:1), cell envelope, EC 3.1.3.-, 3.1.3.36
   H2O + 1-phosphatidyl-1D-myo-inositol 3-phosphate (1-16:0, 2-18:1) -> 2 H+ + 1-phosphatidyl-1D-myo-inositol (1-16:0, 2-18:1) + phosphate  (cell envelope)
   Genes: INP52 or INP53
   Evidence: PMID 22345606
   Note: model.S(600,1790) curated (PR #222)

66. PI 3,5-P2 phosphatase (1-16:1, 2-18:1), cell envelope, EC 3.1.3.-, 3.1.3.36
   H2O + 1-phosphatidyl-1D-myo-inositol 3,5-bisphosphate (1-16:1, 2-18:1) -> 2 H+ + phosphate + 1-phosphatidyl-1D-myo-inositol 3-phosphate (1-16:1, 2-18:1)  (cell envelope)
   Genes: INP52 or INP53
   Evidence: PMID 22345606
   Note: model.S(600,1855) curated (PR #222)

67. PI 3-P phosphatase (1-16:1, 2-18:1), cell envelope, EC 3.1.3.-, 3.1.3.36
   H2O + 1-phosphatidyl-1D-myo-inositol 3-phosphate (1-16:1, 2-18:1) -> 2 H+ + 1-phosphatidyl-1D-myo-inositol (1-16:1, 2-18:1) + phosphate  (cell envelope)
   Genes: INP52 or INP53
   Evidence: PMID 22345606
   Note: model.S(600,1791) curated (PR #222)

68. PI 3,5-P2 phosphatase (1-18:0, 2-18:1), cell envelope, EC 3.1.3.-, 3.1.3.36
   H2O + 1-phosphatidyl-1D-myo-inositol 3,5-bisphosphate (1-18:0, 2-18:1) -> 2 H+ + phosphate + 1-phosphatidyl-1D-myo-inositol 3-phosphate (1-18:0, 2-18:1)  (cell envelope)
   Genes: INP52 or INP53
   Evidence: PMID 22345606
   Note: model.S(600,1856) curated (PR #222)

69. PI 3-P phosphatase (1-18:0, 2-18:1), cell envelope, EC 3.1.3.-, 3.1.3.36
   H2O + 1-phosphatidyl-1D-myo-inositol 3-phosphate (1-18:0, 2-18:1) -> 2 H+ + 1-phosphatidyl-1D-myo-inositol (1-18:0, 2-18:1) + phosphate  (cell envelope)
   Genes: INP52 or INP53
   Evidence: PMID 22345606
   Note: model.S(600,1792) curated (PR #222)

70. PI 3,5-P2 phosphatase (1-18:1, 2-18:1), cell envelope, EC 3.1.3.-, 3.1.3.36
   H2O + 1-phosphatidyl-1D-myo-inositol 3,5-bisphosphate (1-18:1, 2-18:1) -> 2 H+ + phosphate + 1-phosphatidyl-1D-myo-inositol 3-phosphate (1-18:1, 2-18:1)  (cell envelope)
   Genes: INP52 or INP53
   Evidence: PMID 22345606
   Note: model.S(600,1857) curated (PR #222)

71. PI 3-P phosphatase (1-18:1, 2-18:1), cell envelope, EC 3.1.3.-, 3.1.3.36
   H2O + 1-phosphatidyl-1D-myo-inositol 3-phosphate (1-18:1, 2-18:1) -> 2 H+ + 1-phosphatidyl-1D-myo-inositol (1-18:1, 2-18:1) + phosphate  (cell envelope)
   Genes: INP52 or INP53
   Evidence: PMID 22345606
   Note: model.S(600,1793) curated (PR #222)

72. PI 3,5-P2 phosphatase (1-16:0, 2-16:1), cytoplasm, EC 3.1.3.-, 3.1.3.36
   H2O + 1-phosphatidyl-1D-myo-inositol 3,5-bisphosphate (1-16:0, 2-16:1) -> 2 H+ + phosphate + 1-phosphatidyl-1D-myo-inositol 3-phosphate (1-16:0, 2-16:1)  (cytoplasm)
   Genes: INP52 or INP53
   Evidence: PMID 22345606
   Note: model.S(601,1858) curated (PR #222)

73. PI 3-P phosphatase (1-16:0, 2-16:1), cytoplasm, EC 3.1.3.-, 3.1.3.36, 3.1.3.64
   H2O + 1-phosphatidyl-1D-myo-inositol 3-phosphate (1-16:0, 2-16:1) -> 2 H+ + phosphate + 1-phosphatidyl-1D-myo-inositol (1-16:0, 2-16:1)  (cytoplasm)
   Genes: YMR1 or INP52 or INP53
   Evidence: PMID 22345606
   Note: model.S(601,1794) curated (PR #222)

74. PI 3,5-P2 phosphatase (1-16:1, 2-16:1), cytoplasm, EC 3.1.3.-, 3.1.3.36
   H2O + 1-phosphatidyl-1D-myo-inositol 3,5-bisphosphate (1-16:1, 2-16:1) -> 2 H+ + phosphate + 1-phosphatidyl-1D-myo-inositol 3-phosphate (1-16:1, 2-16:1)  (cytoplasm)
   Genes: INP52 or INP53
   Evidence: PMID 22345606
   Note: model.S(601,1859) curated (PR #222)

Subsystem: Inositol phosphate metabolism